Cardiolipin Biosynthesis CL(i-14:0/i-12:0/a-17:0/i-20:0) (SMP0061715, PW062667)

Organism: Homo sapiens
Category: Disease

Summary
Cardiolipin (CL) is an important component of the inner mitochondrial membrane where it constitutes about 20% of the total lipid composition. It is essential for the optimal function of numerous enzymes that are involved in mitochondrial energy metabolism. (Wikipedia) Cardiolipin biosynthesis occurs mainly in the mitochondria, but there also exists an alternative synthesis route for CDP-diacylglycerol that takes place in the endoplasmic reticulum. This second route may supplement this pathway. All membrane-localized enzymes are coloured dark green in the image. First, dihydroxyacetone phosphate (or glycerone phosphate) from glycolysis is used by the cytosolic enzyme glycerol-3-phosphate dehydrogenase [NAD(+)] to synthesize sn-glycerol 3-phosphate. Second, the mitochondrial outer membrane enzyme glycerol-3-phosphate acyltransferase esterifies an acyl-group to the sn-1 position of sn-glycerol 3-phosphate to form 1-acyl-sn-glycerol 3-phosphate (lysophosphatidic acid or LPA). Third, the enzyme 1-acyl-sn-glycerol-3-phosphate acyltransferase converts LPA into phosphatidic acid (PA or 1,2-diacyl-sn-glycerol 3-phosphate) by esterifying an acyl-group to the sn-2 position of the glycerol backbone. PA is then transferred to the inner mitochondrial membrane to continue cardiolipin synthesis. Fourth, magnesium-dependent phosphatidate cytidylyltransferase catalyzes the conversion of PA into CDP-diacylglycerol. Fifth, CDP-diacylglycerol--glycerol-3-phosphate 3-phosphatidyltransferase synthesizes phosphatidylglycerophosphate (PGP). Sixth, phosphatidylglycerophosphatase and protein-tyrosine phosphatase dephosphorylates PGP to form phosphatidylglycerol (PG). Last, cardiolipin synthase catalyzes the synthesis of cardiolipin by transferring a phosphatidyl group from a second CDP-diacylglycerol to PG. It requires a divalent metal cation cofactor. Newly synthesized cardiolipins undergo remodeling, a process carried out by the enzyme tafazzin. A mutated tafazzin gene disrupts this post-synthetic remodeling and causes Barth syndrome (BTHS), an X-linked human disease (PMID: 16973164). BTHS patients seem to lack acyl specificity and consequently, many potential cardiolipin species can exist (PMID: 16226238).

Proteins
Phosphatidate cytidylyltransferase 2 (CDS2, O95674); Cardiolipin synthase (CRLS1, Q9UJA2); CDP-diacylglycerol--glycerol-3-phosphate 3-phosphatidyltransferase, mitochondrial (PGS1, Q32NB8); Glycerol-3-phosphate acyltransferase 1, mitochondrial (GPAM, Q9HCL2); Glycerol-3-phosphate dehydrogenase [NAD(+)], cytoplasmic (GPD1, P21695); Phosphatidylglycerophosphatase and protein-tyrosine phosphatase 1 (PTPMT1, Q8WUK0); 1-acyl-sn-glycerol-3-phosphate acyltransferase epsilon (AGPAT5, Q9NUQ2)

Metabolites
CDP-DG(a-17:0/i-20:0); CDP-DG(i-14:0/i-12:0); CL(i-14:0/i-12:0/a-17:0/i-20:0); Coenzyme A; Cytidine monophosphate; Cytidine triphosphate; Dihydroxyacetone phosphate; Glycerol 3-phosphate; Hydrogen Ion; Isododecanoyl-CoA; Isotetradecanoyl-CoA; LPA(i-14:0/0:0); NAD; NADH; PA(i-14:0/i-12:0); PG(i-14:0/i-12:0); PGP(i-14:0/i-12:0); Phosphate; Pyrophosphate; Water

Reactions and transport
1. NADH + Dihydroxyacetone phosphate + Hydrogen Ion => NAD + Glycerol 3-phosphate; catalyst: Glycerol-3-phosphate dehydrogenase [NAD(+)], cytoplasmic (GPD1)
2. Isotetradecanoyl-CoA + Glycerol 3-phosphate => Coenzyme A + LPA(i-14:0/0:0); catalyst: Glycerol-3-phosphate acyltransferase 1, mitochondrial (GPAM)
3. LPA(i-14:0/0:0) + Isododecanoyl-CoA => Coenzyme A + PA(i-14:0/i-12:0); catalyst: 1-acyl-sn-glycerol-3-phosphate acyltransferase epsilon (AGPAT5)
4. PA(i-14:0/i-12:0) + Cytidine triphosphate => CDP-DG(i-14:0/i-12:0) + Pyrophosphate; catalyst: Phosphatidate cytidylyltransferase 2 (CDS2); EC 2.7.7.41
5. CDP-DG(i-14:0/i-12:0) + Glycerol 3-phosphate => Cytidine monophosphate + PGP(i-14:0/i-12:0); catalyst: CDP-diacylglycerol--glycerol-3-phosphate 3-phosphatidyltransferase, mitochondrial (PGS1); EC 2.7.8.5
6. Water + PGP(i-14:0/i-12:0) => PG(i-14:0/i-12:0) + Phosphate; catalyst: Phosphatidylglycerophosphatase and protein-tyrosine phosphatase 1 (PTPMT1)
7. PG(i-14:0/i-12:0) + CDP-DG(a-17:0/i-20:0) => Cytidine monophosphate + CL(i-14:0/i-12:0/a-17:0/i-20:0); catalyst: Cardiolipin synthase (CRLS1)

Linked pathways
Glycolysis via Dihydroxyacetone phosphate

References
PMID 16678169, PMID 21173190, PMID 22409430, PMID 18238778, PMID 16460752, PMID 24549054, PMID 7772607, PMID 14702039, PMID 17974005